Cofactor and Prosthetic Group Biosynthesis in an organism or community that the file does not name
Subsystem of Bacteroides_carvme_gapfilled_arul (Aruldoss-Immanuel/Community_model), a genome-scale metabolic model of an organism or community that the file does not name. It holds 113 reactions and 95 genes.
The model file names no subsystems; reactions are grouped by the subsystem or pathway that their identifiers have in BiGG, VMH, KEGG or MetaCyc, so a group may be only a fragment of its pathway.

reaction | equation | compartment | EC | gene rule | PMID
P-aminobenzoyl-glutamate hydrolase | 4-aminobenzoyl-glutamate + H2O <-> 4-Aminobenzoate + L-Glutamate | cytosol | - | - | -
Dihydropteroate synthase | 4-Aminobenzoate + 6-hydroxymethyl-dihydropterin pyrophosphate -> Dihydropteroate + Diphosphate | cytosol | 2.5.1.15 | QMW86020_1 | -
Dihydrofolate synthase | ATP + Dihydropteroate + L-Glutamate -> ADP + 7,8-Dihydrofolate + H+ + Phosphate | cytosol | 6.3.2.12, 6.3.2.17 | QMW88329_1 | -
Dihydrofolate reductase | 7,8-Dihydrofolate + H+ + NADPH <-> NADP+ + 5,6,7,8-Tetrahydrofolate | cytosol | 1.5.1.3 | QMW88036_1 or QMW88987_1 | -
Glutamyl-tRNA synthetase | ATP + L-Glutamate + TRNA (Glu) -> AMP + L-Glutamyl-tRNA(Glu) + Diphosphate | cytosol | 6.1.1.17, 6.1.1.24 | QMW85189_1 | -
Glutamyl-tRNA reductase | L-Glutamyl-tRNA(Glu) + H+ + NADPH -> L-Glutamate 1-semialdehyde + NADP+ + TRNA (Glu) | cytosol | 1.2.1.70 | - | -
Glutamate-1-semialdehyde aminotransferase | L-Glutamate 1-semialdehyde <-> 5-Amino-4-oxopentanoate | cytosol | 5.4.3.8 | - | -
Porphobilinogen synthase | 2 5-Amino-4-oxopentanoate -> 2 H2O + H+ + Porphobilinogen | cytosol | 4.2.1.24 | - | -
O-Phospho-4-hydroxy-L-threonine:2-oxoglutarate aminotransferase | L-Glutamate + 2-Oxo-3-hydroxy-4-phosphobutanoate <-> 2-Oxoglutarate + O-Phospho-4-hydroxy-L-threonine | cytosol | 2.6.1.52 | - | -
2-succinyl-5-enolpyruvyl-6-hydroxy-3-cyclohexene-1-carboxylate synthase | 2-Oxoglutarate + H+ + Isochorismate -> 2-succinyl-5-enolpyruvyl-6-hydroxy-3-cyclohexene-1-carboxylate + CO2 | cytosol | 2.2.1.9 | QMW87006_1 | -
2-succinyl-6-hydroxy-2,4-cyclohexadiene 1-carboxylate synthase | 2-succinyl-5-enolpyruvyl-6-hydroxy-3-cyclohexene-1-carboxylate -> 2-Succinyl-6-hydroxy-2,4-cyclohexadiene-1-carboxylate + Pyruvate | cytosol | 4.2.99.20 | QMW87006_1 | -
O-succinylbenzoate-CoA synthase | 2-Succinyl-6-hydroxy-2,4-cyclohexadiene-1-carboxylate -> H2O + O-Succinylbenzoate | cytosol | 4.2.1.113 | QMW87008_1 | -
O-succinylbenzoate-CoA ligase | ATP + CoA + O-Succinylbenzoate -> AMP + Diphosphate + O-Succinylbenzoyl-CoA | cytosol | 6.2.1.26 | QMW87009_1 | -
1,4-dihydroxy-2-napthoyl-CoA synthase | H+ + O-Succinylbenzoyl-CoA -> 1,4-dihydroxy-2-napthoyl-CoA + H2O | cytosol | - | QMW87007_1 | -
1,4-dihydroxy-2-napthoyl-CoA thioesterase | 1,4-dihydroxy-2-napthoyl-CoA + H2O -> CoA + 1,4-Dihydroxy-2-naphthoate + H+ | cytosol | - | QMW85494_1 | -
1,4-dihydroxy-2-naphthoate octaprenyltransferase | 1,4-Dihydroxy-2-naphthoate + H+ + All-trans-Octaprenyl diphosphate -> 2-Demethylmenaquinol 8 + CO2 + Diphosphate | cytosol | 2.5.1.74 | QMW88955_1 | -
S-adenosylmethione:2-demthylmenaquinole methyltransferase (menaquinone 8) | 2-Demethylmenaquinol 8 + S-Adenosyl-L-methionine -> S-Adenosyl-L-homocysteine + H+ + Menaquinol 8 | cytosol | 2.1.1.163 | QMW86558_1 | -
Naphthoate synthase | O-Succinylbenzoyl-CoA -> CoA + 1,4-Dihydroxy-2-naphthoate | cytosol | 4.1.3.36 | QMW87007_1 | -
1-deoxy-D-xylulose 5-phosphate synthase | Glyceraldehyde 3-phosphate + H+ + Pyruvate -> CO2 + 1-deoxy-D-xylulose 5-phosphate | cytosol | 2.2.1.7 | QMW86453_1 or QMW88394_1 | -
1-deoxy-D-xylulose reductoisomerase | 1-deoxy-D-xylulose 5-phosphate + H+ + NADPH -> 2-C-methyl-D-erythritol 4-phosphate + NADP+ | cytosol | 1.1.1.267 | QMW88943_1 | -
2-C-methyl-D-erythritol 4-phosphate cytidylyltransferase | 2-C-methyl-D-erythritol 4-phosphate + CTP + H+ -> 4-(cytidine 5'-diphospho)-2-C-methyl-D-erythritol + Diphosphate | cytosol | 2.7.7.60 | QMW85310_1 or QMW86285_1 or QMW88619_1 | -
4-(cytidine 5'-diphospho)-2-C-methyl-D-erythritol kinase | 4-(cytidine 5'-diphospho)-2-C-methyl-D-erythritol + ATP -> 2-phospho-4-(cytidine 5'-diphospho)-2-C-methyl-D-erythritol + ADP + H+ | cytosol | 2.7.1.148 | QMW87667_1 | -
2-C-methyl-D-erythritol 2,4-cyclodiphosphate synthase | 2-phospho-4-(cytidine 5'-diphospho)-2-C-methyl-D-erythritol -> 2-C-methyl-D-erythritol 2,4-cyclodiphosphate + CMP | cytosol | 4.6.1.12 | QMW86248_1 | -
Pyridoxine 5'-phosphate synthase | 1-deoxy-D-xylulose 5-phosphate + NAD+ + O-Phospho-4-hydroxy-L-threonine -> CO2 + 2 H2O + H+ + NADH + Pyridoxine 5'-phosphate + Phosphate | cytosol | - | QMW86280_1 or QMW86708_1 or (QMW86280_1 and QMW86708_1) | -
Pyridoxine 5'-phosphate oxidase | O2 + Pyridoxine 5'-phosphate -> Hydrogen peroxide + Pyridoxal 5'-phosphate | cytosol | 1.4.3.5 | QMW88553_1 | -
D-alanine transaminase | D-Alanine + Pyridoxal 5'-phosphate -> Pyridoxamine 5'-phosphate + Pyruvate | cytosol | - | QMW87774_1 | -
Hypothetical enyme | H2O + Pyridoxamine 5'-phosphate -> Phosphate + Pyridoxamine | cytosol | 3.1.3.74 | - | -
Pyridoxamine kinase | ATP + Pyridoxamine -> ADP + H+ + Pyridoxamine 5'-phosphate | cytosol | 2.7.1.35 | QMW86789_1 | -
Pyridoxamine 5'-phosphate oxidase | H2O + O2 + Pyridoxamine 5'-phosphate -> Hydrogen peroxide + Ammonium + Pyridoxal 5'-phosphate | cytosol | 1.4.3.5 | QMW88553_1 | -
Alanine transaminase | L-Alanine + Pyridoxal 5'-phosphate -> Pyridoxamine 5'-phosphate + Pyruvate | cytosol | - | QMW87774_1 | -
Thiazole phosphate synthesis | ATP + L-Cysteine + 1-deoxy-D-xylulose 5-phosphate + L-Tyrosine -> 4-Hydroxy-benzyl alcohol + 4-Methyl-5-(2-phosphoethyl)-thiazole + L-Alanine + AMP + CO2 + H2O + H+ + Diphosphate | cytosol | - | QMW86013_1 or QMW88793_1 or (QMW87690_1 and QMW87692_1) or (QMW86284_1 and QMW87690_1 and QMW87692_1) or (QMW87690_1 and QMW87692_1 and QMW87694_1) | -
Thiamine-phosphate diphosphorylase | 2-Methyl-4-amino-5-hydroxymethylpyrimidine diphosphate + 4-Methyl-5-(2-phosphoethyl)-thiazole + H+ -> Diphosphate + Thiamin monophosphate | cytosol | 2.5.1.3 | QMW87693_1 or QMW87819_1 | -
Thiamine-phosphate kinase | ATP + Thiamin monophosphate -> ADP + Thiamine diphosphate | cytosol | 2.7.4.16 | QMW88829_1 | -
8-amino-7-oxononanoate synthase | L-Alanine + H+ + Pimeloyl-CoA <-> 8-Amino-7-oxononanoate + CO2 + CoA | cytosol | 2.3.1.47 | QMW88433_1 | -
Adenosylmethionine-8-amino-7-oxononanoate transaminase | 8-Amino-7-oxononanoate + S-Adenosyl-L-methionine <-> S-Adenosyl-4-methylthio-2-oxobutanoate + 7,8-Diaminononanoate | cytosol | 2.6.1.62 | QMW88432_1 | -
4-Hydroxy-L-threonine synthase | H2O + O-Phospho-4-hydroxy-L-threonine -> 4-Hydroxy-L-threonine + Phosphate | cytosol | 4.2.3.1 | QMW84853_1 | -
4-Hydroxy-L-threonine kinase | 4-Hydroxy-L-threonine + ATP -> ADP + H+ + O-Phospho-4-hydroxy-L-threonine | cytosol | 2.7.1 | - | -
4-amino-4-deoxychorismate synthase | Chorismate + L-Glutamine -> 4-amino-4-deoxychorismate + L-Glutamate | cytosol | 2.6.1.85 | QMW87578_1 or QMW87797_1 or (QMW87578_1 and QMW87797_1) | -
4-aminobenzoate synthase | 4-amino-4-deoxychorismate -> 4-Aminobenzoate + H+ + Pyruvate | cytosol | 4.1.3.38 | QMW87481_1 or QMW87797_1 or QMW87798_1 | -
4-amino-2-methyl-5-phosphomethylpyrimidine synthetase | 5-amino-1-(5-phospho-D-ribosyl)imidazole + H2O + NAD+ -> 4-Amino-2-methyl-5-phosphomethylpyrimidine + 2 Formate + 3 H+ + NADH | cytosol | - | QMW87691_1 | -
Phosphomethylpyrimidine kinase | 4-Amino-2-methyl-5-phosphomethylpyrimidine + ATP -> 2-Methyl-4-amino-5-hydroxymethylpyrimidine diphosphate + ADP | cytosol | 2.7.4.7 | QMW86789_1 or QMW87819_1 | -
Aspartate 1-decarboxylase | L-Aspartate + H+ -> Beta-Alanine + CO2 | cytosol | 4.1.1.11, 4.1.1.15 | QMW85015_1 or QMW86646_1 | -
Pantothenate synthase | Beta-Alanine + ATP + (R)-Pantoate -> AMP + H+ + (R)-Pantothenate + Diphosphate | cytosol | 6.3.2.1 | QMW86645_1 | -
Pantothenate kinase | ATP + (R)-Pantothenate -> D-4'-Phosphopantothenate + ADP + H+ | cytosol | 2.7.1.33 | QMW86700_1 | -
Phosphopantothenate-cysteine ligase | D-4'-Phosphopantothenate + CTP + L-Cysteine -> N-((R)-4-Phosphopantothenoyl)-L-cysteine + CMP + H+ + Diphosphate | cytosol | 6.3.2.5 | QMW88355_1 | -
Phosphopantothenoylcysteine decarboxylase | N-((R)-4-Phosphopantothenoyl)-L-cysteine + H+ -> CO2 + Pantetheine 4'-phosphate | cytosol | 4.1.1.36 | QMW88355_1 | -
Pantetheine-phosphate adenylyltransferase | ATP + H+ + Pantetheine 4'-phosphate -> Dephospho-CoA + Diphosphate | cytosol | 2.7.7.3 | QMW85458_1 | -
Dephospho-CoA kinase | ATP + Dephospho-CoA -> ADP + CoA + H+ | cytosol | 2.7.1.24 | QMW86908_1 | -
L-aspartate oxidase | L-Aspartate + Fumarate -> H+ + Iminoaspartate + Succinate | cytosol | 1.5.99 | QMW85592_1 | -
Quinolinate synthase | Dihydroxyacetone phosphate + Iminoaspartate -> 2 H2O + Phosphate + Quinolinate | cytosol | 2.5.1.72 | QMW85573_1 | -
Nicotinate-nucleotide diphosphorylase (carboxylating) | 2 H+ + 5-Phospho-alpha-D-ribose 1-diphosphate + Quinolinate -> CO2 + Nicotinate D-ribonucleotide + Diphosphate | cytosol | 2.4.2.19 | QMW88536_1 | -
L-aspartate oxidase | L-Aspartate + O2 -> Hydrogen peroxide + H+ + Iminoaspartate | cytosol | 1.4.3.16 | QMW85592_1 | -
Chorismate pyruvate lyase | Chorismate -> 4-Hydroxybenzoate + Pyruvate | cytosol | 4.1.3.40 | - | -
Cob I yrinate a c diamide adenosyltransferase 1 | ATP + Cob-I-yrinate-a-c-diamide + H+ <-> Adenosyl-cobyrinate-a-c-diamide + Inorganic triphosphate | cytosol | - | QMW85201_1 | -
Cob I yrinate a c diamide adenosyltransferase 2 | ATP + Cob-I-yrinate-a-c-diamide + H2O -> Adenosyl-cobyrinate-a-c-diamide + Phosphate + Diphosphate | cytosol | - | - | -
3,4-Dihydroxy-2-butanone-4-phosphate synthase | D-Ribulose 5-phosphate -> 3,4-dihydroxy-2-butanone 4-phosphate + Formate | cytosol | 4.1.99.12 | QMW84868_1 | -
Riboflavin synthase | 4-(1-D-Ribitylamino)-5-aminouracil + 3,4-dihydroxy-2-butanone 4-phosphate -> 6,7-Dimethyl-8-(1-D-ribityl)lumazine + 2 H2O + Phosphate | cytosol | 2.5.1.78, 2.5.1.9 | QMW86594_1 or QMW88311_1 or (QMW86594_1 and QMW88311_1) | -
Riboflavin synthase | 2 6,7-Dimethyl-8-(1-D-ribityl)lumazine -> 4-(1-D-Ribitylamino)-5-aminouracil + Riboflavin C17H20N4O6 | cytosol | 2.5.1.9 | QMW86594_1 or (QMW86594_1 and QMW88311_1) | -
Riboflavin kinase | ATP + Riboflavin C17H20N4O6 -> ADP + FMN C17H19N4O9P + H+ | cytosol | 2.7.1.26 | QMW84987_1 | -
FMN adenylyltransferase | ATP + FMN C17H19N4O9P + H+ -> FAD + Diphosphate | cytosol | 2.7.7.2 | QMW84987_1 | -
FMN reductase | FMN C17H19N4O9P + H+ + NADPH -> Reduced FMN + NADP+ | cytosol | 1.5.1.-, 1.5.1.38, 1.5.1.39 | QMW87563_1 or QMW88403_1 | -
2,3-dihydro-2,3-dihydroxybenzoate dehydrogenase | 2,3-Dihydro-2,3-dihydroxybenzoate + NAD+ <-> 2,3-Dihydroxybenzoate + H+ + NADH | cytosol | 1.3.1.28 | QMW86141_1 | -
2 3 dihydroxybenzoylserine hydrolase | 2,3-dihydroxybenzoylserine + H2O -> 2,3-Dihydroxybenzoate + L-Serine | cytosol | - | - | -
1-hydroxy-2-methyl-2-(E)-butenyl 4-diphosphate reductase (dmpp) | 1-hydroxy-2-methyl-2-(E)-butenyl 4-diphosphate + H+ + NADH -> Dimethylallyl diphosphate + H2O + NAD+ | cytosol | 1.17.1.2 | QMW86680_1 or QMW89000_1 | -
Dimethylallyltranstransferase | Dimethylallyl diphosphate + Isopentenyl diphosphate -> Geranyl diphosphate + Diphosphate | cytosol | 2.5.1.1 | QMW85663_1 or QMW88997_1 | -
Geranyltranstransferase | Geranyl diphosphate + Isopentenyl diphosphate -> Farnesyl diphosphate + Diphosphate | cytosol | 2.5.1.10 | QMW85663_1 or QMW88997_1 | -
Octaprenyl pyrophosphate synthase | Farnesyl diphosphate + 5 Isopentenyl diphosphate -> All-trans-Octaprenyl diphosphate + 5 Diphosphate | cytosol | 2.5.1.90 | QMW85663_1 | -
Undecaprenyl diphosphate synthase | Farnesyl diphosphate + 8 Isopentenyl diphosphate + H+ -> 8 Diphosphate + Undecaprenyl diphosphate | cytosol | 2.5.1.31 | QMW86097_1 | -
Isopentenyl-diphosphate D-isomerase | Isopentenyl diphosphate <-> Dimethylallyl diphosphate | cytosol | 5.3.3.2 | QMW86330_1 | -
Erythrose 4-phosphate dehydrogenase | D-Erythrose 4-phosphate + H2O + NAD+ <-> 4-Phospho-D-erythronate + 2 H+ + NADH | cytosol | 1.2.1.72 | QMW86603_1 | -
Erythronate 4-phosphate (4per) dehydrogenase | 4-Phospho-D-erythronate + NAD+ <-> H+ + NADH + 2-Oxo-3-hydroxy-4-phosphobutanoate | cytosol | 1.1.1.290 | QMW85754_1 or QMW88161_1 | -
GDP diphosphokinase | ATP + GDP -> AMP + H+ + Guanosine 3',5'-bis(diphosphate) | cytosol | 2.7.6.5 | QMW86354_1 | -
Guanosine-3',5'-bis(diphosphate) 3'-diphosphatase | H2O + Guanosine 3',5'-bis(diphosphate) -> GDP + Diphosphate | cytosol | 3.1.7.2 | QMW86354_1 or QMW86685_1 | -
Glutathione oxidoreductase | Oxidized glutathione + H+ + NADPH <-> 2 Reduced glutathione + NADP+ | cytosol | 1.8.1.7 | - | -
GTP cyclohydrolase I | GTP + H2O -> 2-Amino-4-hydroxy-6-(erythro-1,2,3-trihydroxypropyl)dihydropteridine triphosphate + Formate + H+ | cytosol | 3.5.4.16 | QMW86293_1 | -
Dihydroneopterin triphosphate pyrophosphatase | 2-Amino-4-hydroxy-6-(erythro-1,2,3-trihydroxypropyl)dihydropteridine triphosphate + H2O -> Dihydroneopterin monophosphate + H+ + Diphosphate | cytosol | 3.6.1.67 | QMW88802_1 or QMW89123_1 | -
Dihydroneopterin monophosphate dephosphorylase | Dihydroneopterin monophosphate + H2O -> Dihydroneopterin + Phosphate | cytosol | 3.6.1.- | QMW87187_1 or QMW88802_1 or QMW89123_1 | -
Dihydroneopterin aldolase reversible | Dihydroneopterin <-> 6-hydroxymethyl dihydropterin + Glycolaldehyde | cytosol | 4.1.2.25 | QMW84613_1 or QMW88625_1 | -
6-hydroxymethyl-dihydropterin pyrophosphokinase | 6-hydroxymethyl dihydropterin + ATP -> 6-hydroxymethyl-dihydropterin pyrophosphate + AMP + H+ | cytosol | 2.7.6.3 | QMW85620_1 | -
GTP cyclohydrolase II (25drapp) | GTP + 3 H2O -> 2,5-Diamino-6-(ribosylamino)-4-(3H)-pyrimidinone 5'-phosphate + Formate + 2 H+ + Diphosphate | cytosol | 3.5.4.25 | QMW84868_1 | -
Diaminohydroxyphosphoribosylaminopryrimidine deaminase (25drapp) | 2,5-Diamino-6-(ribosylamino)-4-(3H)-pyrimidinone 5'-phosphate + H2O + H+ -> 5-Amino-6-(5'-phosphoribosylamino)uracil + Ammonium | cytosol | 3.5.4.26 | QMW86099_1 | -
5-amino-6-(5-phosphoribosylamino)uracil reductase | 5-Amino-6-(5'-phosphoribosylamino)uracil + H+ + NADPH -> 5-Amino-6-(5'-phosphoribitylamino)uracil + NADP+ | cytosol | 1.1.1.193 | QMW86099_1 | -
Pyrimidine phosphatase | 5-Amino-6-(5'-phosphoribitylamino)uracil + H2O -> 4-(1-D-Ribitylamino)-5-aminouracil + Phosphate | cytosol | 3.1.3.-, 3.1.3.104 | QMW86594_1 | -
GTP diphosphokinase | ATP + GTP -> AMP + Guanosine 3'-diphosphate 5'-triphosphate + H+ | cytosol | 2.7.6.5 | QMW86354_1 | -
Guanosine 3'-diphosphate 5'-triphosphate 3'-diphosphatase | Guanosine 3'-diphosphate 5'-triphosphate + H2O -> GTP + Diphosphate | cytosol | 3.1.7.2 | QMW86354_1 or QMW86685_1 | -
Hydroxyethylthiazole kinase | 4-Methyl-5-(2-hydroxyethyl)-thiazole + ATP -> 4-Methyl-5-(2-phosphoethyl)-thiazole + ADP + H+ | cytosol | 2.7.1.50 | QMW86284_1 or QMW88793_1 | -
Hydroxymethylpyrimidine kinase (ATP) | 4-Amino-5-hydroxymethyl-2-methylpyrimidine + ATP -> 4-Amino-2-methyl-5-phosphomethylpyrimidine + ADP + H+ | cytosol | 2.7.1.49 | QMW87819_1 | -
Isochorismate synthase | Chorismate <-> Isochorismate | cytosol | 5.4.4.2 | QMW87005_1 | -
1-hydroxy-2-methyl-2-(E)-butenyl 4-diphosphate reductase (ipdp) | 1-hydroxy-2-methyl-2-(E)-butenyl 4-diphosphate + H+ + NADH -> H2O + Isopentenyl diphosphate + NAD+ | cytosol | 1.17.1.2 | QMW86680_1 or QMW89000_1 | -
Lipoyl-adenylate protein ligase | Lipoyl-AMP -> AMP + Lipoate (protein bound) | cytosol | - | QMW87367_1 | -
L threonine kinase | ATP + L-Threonine -> ADP + H+ + L-Threonine O-3-phosphate | cytosol | 2.7.1.177 | QMW85209_1 | -
3-methyl-2-oxobutanoate hydroxymethyltransferase | 3-Methyl-2-oxobutanoate + H2O + 5,10-Methylenetetrahydrofolate -> 2-Dehydropantoate + 5,6,7,8-Tetrahydrofolate | cytosol | 2.1.2.11 | QMW87738_1 | -
2-dehydropantoate 2-reductase | 2-Dehydropantoate + H+ + NADPH -> NADP+ + (R)-Pantoate | cytosol | 1.1.1.169 | - | -
NAD diphosphatase | H2O + NAD+ -> AMP + 2 H+ + NMN | cytosol | 3.6.1.22, 3.6.1.9 | QMW87918_1 or QMW88521_1 | -
Nicotinamide-nucleotide adenylyltransferase | ATP + H+ + NMN -> NAD+ + Diphosphate | cytosol | 2.7.7.1, 2.7.7.18 | QMW88952_1 or QMW89123_1 | -
Nicotinamide-nucleotide amidase | H2O + NMN -> Ammonium + Nicotinate D-ribonucleotide | cytosol | 3.5.1.42 | QMW87941_1 | -
NAD kinase | ATP + NAD+ -> ADP + H+ + NADP+ | cytosol | 2.7.1.23 | QMW86279_1 | -
NAD nucleosidase | H2O + NAD+ -> ADPribose + H+ + Nicotinamide | cytosol | 3.2.2.5, 3.2.2.6, 3.5.1.- | - | -
Nicotinamidase | H2O + Nicotinamide -> Nicotinate + Ammonium | cytosol | 3.5.1.19 | QMW84821_1 | -
NAD synthase (nh3) | ATP + Deamino-NAD+ + Ammonium -> AMP + H+ + NAD+ + Diphosphate | cytosol | 6.3.1.5, 6.3.5.1 | QMW87267_1 | -
Pyridoxine kinase | ATP + Pyridoxine -> ADP + H+ + Pyridoxine 5'-phosphate | cytosol | 2.7.1.35 | QMW86789_1 | -
Ribosylnicotinamide kinase | ATP + N Ribosylnicotinamide -> ADP + H+ + NMN | cytosol | 2.7.1.22 | - | -
Tyrosine lyase | S-Adenosyl-L-methionine + NADPH + L-Tyrosine -> P-Cresol + 5'-Deoxyadenosine + Dehydroglycine + H+ + L-Methionine + NADP+ | cytosol | 4.1.99.19 | QMW87692_1 | -
5'-deoxyadenosine nuclosidase | 5'-Deoxyadenosine + H2O -> 5'-deoxyribose + Adenine | cytosol | - | - | -
Uroporphyrinogen-III synthase | Hydroxymethylbilane -> H2O + Uroporphyrinogen III | cytosol | 4.2.1.75 | - | -
Uroporphyrinogen methyltransferase | 2 S-Adenosyl-L-methionine + Uroporphyrinogen III -> 2 S-Adenosyl-L-homocysteine + Dihydrosirohydrochlorin + H+ | cytosol | 2.1.1.107 | QMW84729_1 | -
Sirohydrochlorin dehydrogenase (NAD) | Dihydrosirohydrochlorin + NAD+ -> H+ + NADH + Sirohydrochlorin | cytosol | 1.3.1.76 | QMW84729_1 | -
Sirohydrochlorin ferrochelatase | Fe2+ + Sirohydrochlorin -> 3 H+ + Siroheme | cytosol | 4.99.1.4 | QMW84729_1 | -
Uroporphyrinogen decarboxylase (uroporphyrinogen III) | 4 H+ + Uroporphyrinogen III -> 4 CO2 + Coproporphyrinogen III | cytosol | 4.1.1.37 | QMW87398_1 | -
Coproporphyrinogen oxidase (O2 required) | Coproporphyrinogen III + 2 H+ + O2 -> 2 CO2 + 2 H2O + Protoporphyrinogen IX | cytosol | 1.3.3.3 | QMW84632_1 | -
Protoporphyrinogen oxidase (aerobic) | 1.5 O2 + Protoporphyrinogen IX -> 3 H2O + Protoporphyrin | cytosol | 1.3.3.4 | QMW86100_1 | -
Ferrochelatase | Fe2+ + Protoporphyrin -> 2 H+ + Protoheme | cytosol | 4.99.1.1 | QMW88223_1 | -
Oxygen Independent coproporphyrinogen-III oxidase | 2 S-Adenosyl-L-methionine + Coproporphyrinogen III -> 2 CO2 + 2 5'-Deoxyadenosine + 2 L-Methionine + Protoporphyrinogen IX | cytosol | 1.3.98.3, 1.3.99.22 | QMW84632_1 | -

Genes: QMW84853_1, QMW87481_1, QMW87797_1, QMW87798_1, QMW87578_1, QMW87774_1, QMW88432_1, QMW86558_1, QMW87691_1, QMW88433_1, QMW86099_1, QMW85015_1, QMW86646_1, QMW85592_1, QMW87667_1, QMW85201_1, QMW84632_1, QMW84868_1, QMW86141_1, QMW88036_1, QMW88987_1, QMW88329_1, QMW88955_1, QMW87007_1, QMW85494_1, QMW84613_1, QMW88625_1, QMW86020_1, QMW85663_1, QMW88997_1, QMW86680_1, QMW89000_1, QMW87187_1, QMW88802_1, QMW89123_1, QMW86908_1, QMW88943_1, QMW86453_1, QMW88394_1, QMW86603_1, QMW88223_1, QMW84987_1, QMW87563_1, QMW88403_1, QMW86354_1, QMW86685_1, QMW85189_1, QMW86293_1, QMW86284_1, QMW88793_1, QMW87819_1, QMW85620_1, QMW87005_1, QMW86330_1, QMW87367_1, QMW85209_1, QMW86248_1, QMW85310_1, QMW86285_1, QMW88619_1, QMW87738_1, QMW87918_1, QMW88521_1, QMW86279_1, QMW87267_1, QMW88952_1, QMW87941_1, QMW84821_1, QMW88536_1, QMW86645_1, QMW88553_1, QMW86280_1, QMW86708_1, QMW85754_1, QMW88161_1, QMW86594_1, QMW86789_1, QMW86700_1, QMW88355_1, QMW86100_1, QMW85458_1, QMW85573_1, QMW88311_1, QMW87006_1, QMW84729_1, QMW87009_1, QMW87008_1, QMW86013_1, QMW87690_1, QMW87692_1, QMW87694_1, QMW88829_1, QMW87693_1, QMW86097_1, QMW87398_1